One subsystem of Pseudomonas_aeruginosa_W91453_SEED_model (liaochen1988/Source_code_for_Pseudomonas_Metabolomics_Paper), a genome-scale metabolic model of Pseudomonas aeruginosa: 15 reactions and 20 genes.
The model file names no subsystems; reactions are grouped by the subsystem or pathway that their identifiers have in BiGG, VMH, KEGG or MetaCyc, so a group may be only a fragment of its pathway.

- H2O + NAD + L-Lactaldehyde <=> NADH + 2 H+ + L-Lactate in the cytosol_0. (S)-lactaldehyde:NAD+ oxidoreductase (EC 1.2.1.-, 1.2.1.21, 1.2.1.22), encoded by fig|287.6639.peg.4693.
- 2 Cytochrome c3+ + L-Lactate <=> Pyruvate + 2 H+ + 2 Cytochrome c2+ in the cytosol_0. (S)-Lactate:ferricytochrome-c 2-oxidoreductase (EC 1.1.2.3), encoded by fig|287.6639.peg.3211 or fig|287.6639.peg.5892.
- 2 Cytochrome c3+ + D-Lactate <=> Pyruvate + 2 H+ + 2 Cytochrome c2+ in the cytosol_0. Lactate ferricytochrome c 2 oxidoreductase (EC 1.1.2.4), encoded by fig|287.6639.peg.2541 or fig|287.6639.peg.4800.
- H2O + NAD + 2-Oxopropanal <=> NADH + Pyruvate + 2 H+ in the cytosol_0. Pyruvaldehyde:NAD+ oxidoreductase (EC 1.2.1.22, 1.2.1.23, 1.2.1.3), encoded by fig|287.6639.peg.3437 or fig|287.6639.peg.4453.
- H2O + ATP + Pyruvate => Phosphate + AMP + Phosphoenolpyruvate + 3 H+ in the cytosol_0. ATP:pyruvate,water phosphotransferase (EC 2.7.9.2), encoded by fig|287.6639.peg.3925.
- Phosphate + Oxaloacetate + H+ <=> H2O + CO2 + Phosphoenolpyruvate in the cytosol_0. phosphate oxaloacetate carboxy lyase adding phosphatephosphoenolpyruvate forming (EC 4.1.1.31), encoded by fig|287.6639.peg.1425.
- NAD + D-Lactate <=> NADH + Pyruvate + H+ in the cytosol_0. Lactate NAD oxidoreductase (EC 1.1.1.28), encoded by (fig|287.6639.peg.2541 or fig|287.6639.peg.4800) or (fig|287.6639.peg.2541 or fig|287.6639.peg.4800).
- H2O + NAD + D-Lactaldehyde <=> NADH + 2 H+ + D-Lactate in the cytosol_0. Lactaldehyde NAD 2 oxidoreductase (EC 1.2.1.23), encoded by fig|287.6639.peg.3437 or fig|287.6639.peg.4453.
- PPi + Acetate <=> Phosphate + Acetylphosphate in the cytosol_0. diphosphate acetate phosphotransferase (EC 2.7.2.12), encoded by fig|287.6639.peg.6377.
- H2O + (R)-S-Lactoylglutathione => GSH + H+ + D-Lactate in the cytosol_0. S Lactoylglutathione hydrolase (EC 3.1.2.6), encoded by fig|287.6639.peg.3875.
- (R)-S-Lactoylglutathione <=> GSH + 2-Oxopropanal in the cytosol_0. S Lactoylglutathione methylglyoxal lyase isomerizing (EC 4.4.1.5), encoded by fig|287.6639.peg.5346 or fig|287.6639.peg.1593 or fig|287.6639.peg.6246 or fig|287.6639.peg.5152.
- H2O + Acetyl-CoA + Glyoxalate => CoA + H+ + L-Malate in the cytosol_0. acetyl CoA glyoxylate C acetyltransferase thioester hydrolysing carboxymethyl forming (EC 2.3.3.9, 4.1.3.2), encoded by fig|287.6639.peg.522.
- FAD + H+ + L-Malate <=> Oxaloacetate + FADH2 in the cytosol_0. (S)-Malate:(acceptor) oxidoreductase (EC 1.1.5.4), encoded by fig|287.6639.peg.1646 or fig|287.6639.peg.5755.
- NAD + L-Malate => NADH + CO2 + Pyruvate in the cytosol_0. S malate NAD oxidoreductase decarboxylating (EC 1.1.1.38, 1.1.1.39), encoded by fig|287.6639.peg.1626.
- NADP + L-Malate => NADPH + CO2 + Pyruvate in the cytosol_0. (S)-Malate:NADP+ oxidoreductase(oxaloacetate-decarboxylating) (EC 1.1.1.40), encoded by fig|287.6639.peg.6180.

Subsystem: Pyruvate metabolism